Valine, leucine and isoleucine biosynthesis in Lactiplantibacillus plantarum WCFS1
Subsystem of model_Lplantarum_diamond_fast_sampler (BioSystemsUM/merlinv4_paper), a genome-scale metabolic model of Lactiplantibacillus plantarum WCFS1. It holds 6 reactions and 2 genes.

- (S)-2-Acetolactate + CO2 <=> 2 Pyruvate in the inside. (S)-2-Acetolactate + CO2 <=> 2 Pyruvate (EC 2.2.1.6), encoded by lp_1005.
- 2-Oxobutanoate + Pyruvate <=> (S)-2-Aceto-2-hydroxybutanoate + CO2 in the inside. Pyruvate + 2-Oxobutanoate <=> (S)-2-Aceto-2-hydroxybutanoate + CO2 (EC 2.2.1.6), encoded by lp_1005.
- 2-Oxoglutarate + L-Valine <=> L-Glutamate + 3-Methyl-2-oxobutanoic acid in the inside. L-Valine + 2-Oxoglutarate <=> 3-Methyl-2-oxobutanoic acid + L-Glutamate (EC 2.6.1.42, 2.6.1.6), encoded by lp_2390.
- L-Leucine + 2-Oxoglutarate <=> L-Glutamate + 4-Methyl-2-oxopentanoate in the inside. L-Leucine + 2-Oxoglutarate <=> 4-Methyl-2-oxopentanoate + L-Glutamate (EC 2.6.1.42, 2.6.1.67, 2.6.1.6), encoded by lp_2390.
- L-Isoleucine + 2-Oxoglutarate <=> L-Glutamate + (S)-3-Methyl-2-oxopentanoic acid in the inside. L-Isoleucine + 2-Oxoglutarate <=> (S)-3-Methyl-2-oxopentanoic acid + L-Glutamate (EC 2.6.1.42), encoded by lp_2390.
- 4-Methyl-2-oxopentanoate + CO2 <=> (2S)-2-Isopropyl-3-oxosuccinate in the inside. 4-Methyl-2-oxopentanoate + CO2 <=> (2S)-2-Isopropyl-3-oxosuccinate (EC 1.1.1.85), no gene assigned.

Genes: lp_1005, lp_2390